One subsystem of 2702.528 (emmamglass/bacterialvaginosis_interactions), a genome-scale metabolic model of Gardnerella vaginalis: 13 reactions and 16 genes.
The model file names no subsystems; reactions are grouped by the subsystem or pathway that their identifiers have in BiGG, VMH, KEGG or MetaCyc, so a group may be only a fragment of its pathway.
Identifiers like lre:Lreu_0199 are KEGG genes, often of other species, which seem to stand in for this genome's matching genes.

- GABA + 2-Oxoglutarate <=> L-Glutamate + 4-Oxobutanoate in the cytosol. Gaba Transaminase (EC 2.6.1.19), encoded by lre:Lreu_0199.
- 2-Oxoglutarate + L-Aspartate <=> Oxaloacetate + L-Glutamate in the cytosol. 2-oxoglutarate-glutamate aminotransferase (EC 2.6.1.1), encoded by barb:AOA66_0838.
- L-Glutamine + D-fructose-6-phosphate <=> D-Glucosamine phosphate + L-Glutamate in the cytosol. Glucosamine--Fructose-6-Phosphate Aminotransferase (Isomerizing) (EC 2.6.1.16), encoded by lor:AYI71_15200.
- ATP + NH3 + L-Glutamate => ADP + Phosphate + L-Glutamine + H+ in the cytosol. Glutamate-Ammonia Ligase (EC 6.3.1.2), encoded by lre:Lreu_1202.
- H2O + L-Glutamine => NH3 + L-Glutamate in the cytosol. GLUN (EC 3.5.1.2, 3.5.1.38, 6.3.5.4), encoded by haxi:HAALTHF_04080n or lrt:LRI_1037 or lrt:LRI_1036 or lrr:N134_07020.
- H2O + ATP + L-Aspartate + L-Glutamine => PPi + AMP + L-Glutamate + 2 H+ + L-Asparagine in the cytosol. AS (EC 6.3.5.4), encoded by lre:Lreu_1938.
- L-Asparagine + H2O => NH3 + L-Aspartate in the cytosol. ASNN (EC 3.5.1.1, 3.5.1.38), encoded by lcr:LCRIS_01711 or lec:LGMK_02530.
- L-Aspartate <=> D-Aspartate in the cytosol. Aspartate Racemase (EC 5.1.1.13), encoded by lru:HMPREF0538_21486.
- Citrulline + ATP + L-Aspartate => L-Argininosuccinate + PPi + AMP + 2 H+ in the cytosol. ARGSS (EC 6.3.4.5), encoded by lru:HMPREF0538_21985.
- L-Argininosuccinate <=> L-Arginine + Fumarate in the cytosol. 2-(Nomega-L-arginino)succinate arginine-lyase (fumarate-forming) (EC 4.3.2.1), encoded by lru:HMPREF0538_21986.
- ATP + NH3 + L-Aspartate => PPi + AMP + 2 H+ + L-Asparagine in the cytosol. L-Aspartate:ammonia ligase (AMP-forming) (EC 6.3.1.1, 6.3.5.4), encoded by lre:Lreu_1885.
- 4-Oxobutanoate + H2O + NADP <=> NADPH + Succinate + 2 H+ in the cytosol. Succinate-Semialdehyde Dehydrogenase (Nad(P)+) (EC 1.2.1.16, 1.2.1.79), encoded by lor:AYI71_09195.
- H2O + NAD + 4-Oxobutanoate <=> NADH + Succinate + 2 H+ in the cytosol. Succinate-semialdehyde dehydrogenase (EC 1.2.1.16, 1.2.1.24), encoded by lor:AYI71_09195.

Genes: barb:AOA66_0838, lcr:LCRIS_01711, lec:LGMK_02530, haxi:HAALTHF_04080n, lrt:LRI_1037, lrt:LRI_1036, lrr:N134_07020, lru:HMPREF0538_21486, lru:HMPREF0538_21985, lre:Lreu_1885, lor:AYI71_15200, lor:AYI71_09195, lre:Lreu_1938, lre:Lreu_1202, lre:Lreu_0199, lru:HMPREF0538_21986

Subsystem: Alanine, aspartate and glutamate metabolism